L-histidine biosynthesis in Hyphomicrobium nitrativorans
Subsystem of Hyphomicrobium-nitrativorans (paromita98/RECONSTRUCTION-OF-GENOME-SCALE-METABOLIC-MODEL), a genome-scale metabolic model of Hyphomicrobium nitrativorans. It holds 11 reactions and 7 genes.

1. 1-(5-phospho-D-ribosyl)-ATP:diphosphate phospho-alpha-D-ribosyl-transferase, EC 2.4.2.17
   ATP + PRPP -> H+ + PPi + Phosphoribosyl-ATP  (cytosol)
   Genes: NC_022997_1_225825_225196

2. Phosphoribosyl-ATP pyrophosphohydrolase, EC 3.6.1.31
   H2O + Phosphoribosyl-ATP -> 2 H+ + PPi + Phosphoribosyl-AMP  (cytosol)

3. 1-(5-phospho-D-ribosyl)-AMP 1,6-hydrolase, EC 3.5.4.19
   H2O + Phosphoribosyl-AMP <-> phosphoribosylformiminoaicar-phosphate  (cytosol)

4. N-(5'-Phospho-D-ribosylformimino)-5-amino-1- (5''-phospho-D-ribosyl)-4-imidazolecarboxamide ketol-isomerase, EC 5.3.1.16
   H+ + phosphoribosylformiminoaicar-phosphate <-> phosphoribulosylformimino-AICAR-phosphate  (cytosol)
   Genes: NC_022997_1_175932_175234

5. Imidazole-glycerol-3-phosphate synthase, EC 4.3.2.10
   2 H+ + L-Glutamate + D-erythro-imidazol-glycerol-phosphate + AICAR <-> L-Glutamine + phosphoribulosylformimino-AICAR-phosphate  (cytosol)
   Genes: NC_022997_1_174827_174066

6. L-Histidinol-phosphate phosphohydrolase, EC 3.1.3.15
   H2O + L-histidinol-phosphate -> Phosphate + L-Histidinol  (cytosol)
   Genes: NC_022997_1_3194533_3195303

7. L-Histidinol:NAD+ oxidoreductase, EC 1.1.1.23
   H2O + 2 NAD + L-Histidinol -> 3 H+ + 2 NADH + L-Histidine  (cytosol)
   Genes: NC_022997_1_71235_69943

8. L-Histidinol:NAD+ oxidoreductase, EC 1.1.1.23
   NAD + L-Histidinol <-> H+ + NADH + L-Histidinal  (cytosol)
   Genes: NC_022997_1_71235_69943

9. L-Histidinal:NAD+ oxidoreductase, EC 1.1.1.23
   H2O + NAD + L-Histidinal -> 2 H+ + NADH + L-Histidine  (cytosol)
   Genes: NC_022997_1_71235_69943

10. 5-Amino-2-oxopentanoate:2-oxoglutarate aminotransferase, EC 2.6.1.9
   2-Oxoglutarate + L-histidinol-phosphate <-> L-Glutamate + imidazole acetol-phosphate  (cytosol)
   Genes: NC_022997_1_615202_614129

11. D-erythro-1-(Imidazol-4-yl)glycerol 3-phosphate hydro-lyase, EC 4.2.1.19
   D-erythro-imidazol-glycerol-phosphate -> H2O + imidazole acetol-phosphate  (cytosol)
   Genes: NC_022997_1_180526_179939